Transport, extracellular in Succinivibrio dextrinosolvens DSM 3072
Subsystem of EMBL GEMs Succinivibrio dextrinosolvens DSM 3072, a genome-scale metabolic model of Succinivibrio dextrinosolvens DSM 3072. It holds 44 reactions and 23 genes.
The model file names no subsystems; reactions are grouped by the subsystem or pathway that their identifiers have in BiGG, VMH, KEGG or MetaCyc, so a group may be only a fragment of its pathway.

reaction | equation | compartment | EC | gene rule | PMID
4 aminobutyrate reversible transport in via proton symport | 4-Aminobutanoate [extracellular space] + H+ [extracellular space] <=> 4-Aminobutanoate [cytosol] + H+ [cytosol] | several | - | - | -
Acetaldehyde reversible transport | Acetaldehyde [extracellular space] <=> Acetaldehyde [cytosol] | several | - | none (spontaneous) | -
Adenine transport in via proton symport | Adenine [extracellular space] + H+ [extracellular space] => Adenine [cytosol] + H+ [cytosol] | several | - | WP_031491892.1 | -
L alanine reversible transport via proton symport | L-Alanine [extracellular space] + H+ [extracellular space] <=> L-Alanine [cytosol] + H+ [cytosol] | several | - | WP_078928802.1 or WP_078929306.1 | -
Alanine-Sodium symporter | L-Alanine [extracellular space] + Sodium [extracellular space] => L-Alanine [cytosol] + Sodium [cytosol] | several | - | WP_078929306.1 | -
D arabinose reversible transport | D Arabinose [extracellular space] <=> D Arabinose [cytosol] | several | - | - | -
L-asparate transport via proton symport (3 H) | L-Aspartate [extracellular space] + 3 H+ [extracellular space] => L-Aspartate [cytosol] + 3 H+ [cytosol] | several | - | WP_078929558.1 | -
Choline transport via proton symport | Choline [extracellular space] + H+ [extracellular space] <=> Choline [cytosol] + H+ [cytosol] | several | - | - | -
CO2 transporter via diffusion | CO2 [extracellular space] <=> CO2 [cytosol] | several | - | none (spontaneous) | -
CO transporter via diffusion | Carbon monoxide [cytosol] <=> Carbon monoxide [extracellular space] | several | - | - | -
Deoxyadenosine transport in via proton symport | Deoxyadenosine [extracellular space] + H+ [extracellular space] => Deoxyadenosine [cytosol] + H+ [cytosol] | several | - | WP_078928042.1 or WP_078928631.1 | -
Deoxycytidine transport in via proton symport | Deoxycytidine [extracellular space] + H+ [extracellular space] => Deoxycytidine [cytosol] + H+ [cytosol] | several | - | WP_078928042.1 or WP_078928631.1 | -
Deoxyguanosine transport in via proton symport | Deoxyguanosine [extracellular space] + H+ [extracellular space] => Deoxyguanosine [cytosol] + H+ [cytosol] | several | - | WP_078928042.1 | -
Deoxyinosine transport in via proton symport | Deoxyinosine [extracellular space] + H+ [extracellular space] => Deoxyinosine [cytosol] + H+ [cytosol] | several | - | WP_078928042.1 | -
Deoxyuridine transport in via proton symport | Deoxyuridine [extracellular space] + H+ [extracellular space] => Deoxyuridine [cytosol] + H+ [cytosol] | several | - | WP_078928042.1 or WP_078928631.1 | -
Fumarate transport via proton symport (3 H) | Fumarate [extracellular space] + 3 H+ [extracellular space] => Fumarate [cytosol] + 3 H+ [cytosol] | several | - | WP_078929558.1 | -
D-glucose transport in via proton symport | D-Glucose [extracellular space] + H+ [extracellular space] => D-Glucose [cytosol] + H+ [cytosol] | several | - | WP_078928268.1 | -
Glycine reversible transport via proton symport | Glycine [extracellular space] + H+ [extracellular space] <=> Glycine [cytosol] + H+ [cytosol] | several | - | WP_078929306.1 | -
Guanosine transport in via proton symport | Guanosine [extracellular space] + H+ [extracellular space] => Guanosine [cytosol] + H+ [cytosol] | several | - | WP_078928042.1 | -
Guanine reversible transport via proton symport | Guanine [extracellular space] + H+ [extracellular space] => Guanine [cytosol] + H+ [cytosol] | several | - | WP_031491892.1 or WP_078928856.1 | -
H2O transport via diffusion | H2O [extracellular space] <=> H2O [cytosol] | several | - | none (spontaneous) | -
H2St | Hydrogen sulfide [extracellular space] <=> Hydrogen sulfide [cytosol] | several | - | none (spontaneous) | -
Hypoxanthine reversible transport via proton symport | H+ [extracellular space] + Hypoxanthine [extracellular space] => H+ [cytosol] + Hypoxanthine [cytosol] | several | - | WP_078928856.1 | -
Potassium reversible transport  via proton symport | H+ [extracellular space] + Potassium [extracellular space] => H+ [cytosol] + Potassium [cytosol] | several | - | WP_078927850.1 | -
Malate transport via proton symport (3 H) | 3 H+ [extracellular space] + L-Malate [extracellular space] => 3 H+ [cytosol] + L-Malate [cytosol] | several | - | WP_078929558.1 | -
Maltopentaose transport via ABC system | ATP [cytosol] + H2O [cytosol] + Maltopentaose [extracellular space] => ADP [cytosol] + H+ [cytosol] + Maltopentaose [cytosol] + Phosphate [cytosol] | several | - | WP_078928711.1 and WP_078929177.1 and WP_078929178.1 and WP_078929179.1 and WP_078929193.1 | -
Maltotetraose transport via ABC system | ATP [cytosol] + H2O [cytosol] + Maltotetraose [extracellular space] => ADP [cytosol] + H+ [cytosol] + Maltotetraose [cytosol] + Phosphate [cytosol] | several | 3.6.3 | WP_078928711.1 and WP_078929177.1 and WP_078929178.1 and WP_078929179.1 and WP_078929193.1 | -
Methanol diffusion | Methanol [extracellular space] <=> Methanol [cytosol] | several | - | - | -
Sodium proton antiporter (H:NA is 1.5) | 2 Sodium [cytosol] + 3 H+ [extracellular space] => 3 H+ [cytosol] + 2 Sodium [extracellular space] | several | - | WP_078927971.1 | -
Ammonia reversible transport | Ammonium [extracellular space] <=> Ammonium [cytosol] | several | - | WP_078929041.1 (can also be spontaneous) | -
NO transport (diffusion) | Nitric oxide [extracellular space] <=> Nitric oxide [cytosol] | several | - | - | -
O2 transport  diffusion | O2 [extracellular space] <=> O2 [cytosol] | several | - | none (spontaneous) | -
Pantothenate sodium symporter | Sodium [extracellular space] + (R)-Pantothenate [extracellular space] <=> Sodium [cytosol] + (R)-Pantothenate [cytosol] | several | - | WP_078927908.1 | -
Na+/Proline-L symporter | Sodium [extracellular space] + L-Proline [extracellular space] => Sodium [cytosol] + L-Proline [cytosol] | several | - | WP_078929092.1 | -
Putrescine/ornithine antiporter | Ornithine [cytosol] + Putrescine [extracellular space] <=> Putrescine [cytosol] + Ornithine [extracellular space] | several | - | - | -
L-serine via sodium symport | Sodium [extracellular space] + L-Serine [extracellular space] => Sodium [cytosol] + L-Serine [cytosol] | several | - | WP_078929360.1 | -
SO4t4 2 | 2 Sodium [extracellular space] + Sulfate [extracellular space] => 2 Sodium [cytosol] + Sulfate [cytosol] | several | - | WP_078929059.1 | -
Spermidine transport out via proton antiport | Spermidine [cytosol] + H+ [extracellular space] => H+ [cytosol] + Spermidine [extracellular space] | several | - | WP_078927909.1 | -
Succintate transport via proton symport (3 H) | 3 H+ [extracellular space] + Succinate [extracellular space] => 3 H+ [cytosol] + Succinate [cytosol] | several | - | WP_078929558.1 | -
Succinate transport via proton symport | H+ [extracellular space] + Succinate [extracellular space] <=> H+ [cytosol] + Succinate [cytosol] | several | - | WP_078929551.1 | -
L-threonine  via sodium symport | Sodium [extracellular space] + L-Threonine [extracellular space] => Sodium [cytosol] + L-Threonine [cytosol] | several | - | WP_078929360.1 | -
Uracil transport via facilated diffusion | Uracil [extracellular space] <=> Uracil [cytosol] | several | - | WP_078927913.1 | -
Uridine transport in via proton symport | H+ [extracellular space] + Uridine [extracellular space] => H+ [cytosol] + Uridine [cytosol] | several | - | WP_078928042.1 or WP_078928631.1 | -
Xanthosine transport in via proton symport | H+ [extracellular space] + Xanthosine [extracellular space] <=> H+ [cytosol] + Xanthosine [cytosol] | several | - | WP_078928042.1 | -

Genes: WP_031491892.1, WP_078928802.1, WP_078929306.1, WP_078929558.1, WP_078928042.1, WP_078928631.1, WP_078928268.1, WP_078928856.1, WP_078927850.1, WP_078928711.1, WP_078929177.1, WP_078929178.1, WP_078929179.1, WP_078929193.1, WP_078927971.1, WP_078929041.1, WP_078927908.1, WP_078929092.1, WP_078929360.1, WP_078929059.1, WP_078927909.1, WP_078929551.1, WP_078927913.1